ModelSeed_model_Methylomonas_koyamae (xinlia/BuildGEM): Lysine biosynthesis
Organism: Methylomonas koyamae
9 reactions and 8 genes.
The model file names no subsystems; reactions are grouped by the subsystem or pathway that their identifiers have in BiGG, VMH, KEGG or MetaCyc, so a group may be only a fragment of its pathway.

reaction | equation | compartment | EC | gene rule | PMID
rxn03012_c0: rxn03012 | L-2-Amino-6-oxopimelate => H2O + H+ + tetrahydrodipicolinate | cytosol | 3.5.99.- | - | -
rxn03031_c0: Succinyl-CoA:2,3,4,5-tetrahydropyridine-2,6-dicarboxylate N-succinyltransferase | H2O + Succinyl-CoA + tetrahydrodipicolinate => CoA + N-Succinyl-L-2-amino-6-oxopimelate | cytosol | 2.3.1.117 | MKFW12EY_RS02920 | -
rxn03087_c0: N-Succinyl-L-2,6-diaminoheptanedioate:2-oxoglutarate amino-transferase | 2-Oxoglutarate + N-Succinyl-L-2,6-diaminopimelate <=> L-Glutamate + N-Succinyl-L-2-amino-6-oxopimelate | cytosol | 2.6.1.17 | MKFW12EY_RS02915 | -
rxn02929_c0: 2,3,4,5-Tetrahydrodipicolinate:NADP+ oxidoreductase | NADP + tetrahydrodipicolinate <=> NADPH + H+ + Dihydrodipicolinate | cytosol | 1.3.1.26 | MKFW12EY_RS07640 | -
rxn03164_c0: UDP-N-acetylmuramoyl-L-alanyl-D-glutamyl-meso-2,6-diaminoheptanedioate:D-alanyl-D-alanine ligase(ADP-forming) | ATP + Ala-Ala + UDP-N-acetylmuramoyl-L-alanyl-D-gamma-glutamyl-meso-2-6-diaminopimelate => ADP + Phosphate + H+ + UDP-N-acetylmuramoyl-L-alanyl-D-glutamyl-6-carboxy-L-lysyl-D-alanyl- D-alanine | cytosol | 6.3.2.10, 6.3.2.15 | MKFW12EY_RS20365 | -
rxn00202_c0: acetyl-CoA:2-oxoglutarate C-acetyltransferase (thioester-hydrolysing, carboxymethyl forming) | H2O + Acetyl-CoA + 2-Oxoglutarate => CoA + H+ + Homocitrate | cytosol | 2.3.3.14, 4.1.3.21 | MKFW12EY_RS04260 | -
rxn01973_c0: N-Succinyl-LL-2,6-diaminoheptanedioate amidohydrolase | H2O + N-Succinyl-L-2,6-diaminopimelate <=> Succinate + LL-2,6-Diaminopimelate | cytosol | 3.5.1.18 | MKFW12EY_RS02955 | -
rxn01974_c0: LL-2,6-Diaminoheptanedioate 2-epimerase | LL-2,6-Diaminopimelate <=> meso-2,6-Diaminopimelate | cytosol | 5.1.1.7 | MKFW12EY_RS20240 | -
rxn00313_c0: meso-2,6-diaminoheptanedioate carboxy-lyase (L-lysine-forming) | H+ + meso-2,6-Diaminopimelate => CO2 + L-Lysine | cytosol | 4.1.1.20 | MKFW12EY_RS20245 | -